Cardiolipin Biosynthesis CL(18:1(11Z)/20:3(5Z,8Z,11Z)/20:4(8Z,11Z,14Z,17Z)/20:4(8Z,11Z,14Z,17Z)) (SMP0085229, PW086247)

Organism: Caenorhabditis elegans
Category: Metabolic

Steps
1. NADH + Dihydroxyacetone phosphate + Hydrogen Ion => NAD + Glycerol 3-phosphate; enzyme: Glycerol-3-phosphate dehydrogenase [NAD(+)], cytoplasmic (gpdh-2)
2. Glycerol 3-phosphate + cis-Vaccenoyl-CoA => Coenzyme A + LPA(18:1(11Z)/0:0); enzyme: Probable glycerol-3-phosphate acyltransferase, mitochondrial (acl-6)
3. Meadoyl-CoA + LPA(18:1(11Z)/0:0) => Coenzyme A + PA(18:1(11Z)/20:3(5Z,8Z,11Z)); enzyme: Putative 1-acyl-sn-glycerol-3-phosphate acyltransferase acl-1 (acl-1)
4. Transport: PA(18:1(11Z)/20:3(5Z,8Z,11Z)) [Mitochondrial Outer Membrane] => PA(18:1(11Z)/20:3(5Z,8Z,11Z)) [Mitochondrial Inner Membrane]
5. Cytidine triphosphate + PA(18:1(11Z)/20:3(5Z,8Z,11Z)) => CDP-DG(18:1(11Z)/20:3(5Z,8Z,11Z)) + Pyrophosphate; enzyme: Phosphatidate cytidylyltransferase (cdgs-1); EC 2.7.7.41
6. CDP-DG(18:1(11Z)/20:3(5Z,8Z,11Z)) + Glycerol 3-phosphate => Cytidine monophosphate + PGP(18:1(11Z)/20:3(5Z,8Z,11Z)); enzyme: CDP-diacylglycerol--glycerol-3-phosphate 3-phosphatidyltransferase (pgs-1); EC 2.7.8.5
7. Water + PGP(18:1(11Z)/20:3(5Z,8Z,11Z)) => PG(18:1(11Z)/20:3(5Z,8Z,11Z)) + Phosphate; enzyme: Uncharacterized protein (F13D11.3)
8. PG(18:1(11Z)/20:3(5Z,8Z,11Z)) + CDP-DG(20:4(8Z,11Z,14Z,17Z)/20:4(8Z,11Z,14Z,17Z)) => Cytidine monophosphate + CL(18:1(11Z)/20:3(5Z,8Z,11Z)/20:4(8Z,11Z,14Z,17Z)/20:4(8Z,11Z,14Z,17Z)); enzyme: Probable cardiolipin synthase (CMP-forming) (crls-1)

Linked pathways
Glycolysis via Dihydroxyacetone phosphate

Proteins
Probable glycerol-3-phosphate dehydrogenase 2 (gpdh-2, P34517); Probable cardiolipin synthase (CMP-forming) (crls-1, O01916); Uncharacterized protein (F13D11.3, Q19388); CDP-diacylglycerol--glycerol-3-phosphate 3-phosphatidyltransferase (pgs-1, Q9BL79); Phosphatidate cytidylyltransferase (cdgs-1, P53439); Putative 1-acyl-sn-glycerol-3-phosphate acyltransferase acl-1 (acl-1, Q93841); Probable glycerol-3-phosphate acyltransferase, mitochondrial (acl-6, Q22949)

Metabolites
CDP-DG(18:1(11Z)/20:3(5Z,8Z,11Z)); CDP-DG(20:4(8Z,11Z,14Z,17Z)/20:4(8Z,11Z,14Z,17Z)); CL(18:1(11Z)/20:3(5Z,8Z,11Z)/20:4(8Z,11Z,14Z,17Z)/20:4(8Z,11Z,14Z,17Z)); Coenzyme A; Cytidine monophosphate; Cytidine triphosphate; Dihydroxyacetone phosphate; Glycerol 3-phosphate; Hydrogen Ion; LPA(18:1(11Z)/0:0); Meadoyl-CoA; NAD; NADH; PA(18:1(11Z)/20:3(5Z,8Z,11Z)); PG(18:1(11Z)/20:3(5Z,8Z,11Z)); PGP(18:1(11Z)/20:3(5Z,8Z,11Z)); Phosphate; Pyrophosphate; Water; cis-Vaccenoyl-CoA

Description
Cardiolipin (CL) is an important component of the inner mitochondrial membrane where it constitutes about 20% of the total lipid composition. It is essential for the optimal function of numerous enzymes that are involved in mitochondrial energy metabolism (Wikipedia). Cardiolipin biosynthesis occurs mainly in the mitochondria, but there also exists an alternative synthesis route for CDP-diacylglycerol that takes place in the endoplasmic reticulum. This second route may supplement this pathway. All membrane-localized enzymes are coloured dark green in the image. First, dihydroxyacetone phosphate (or glycerone phosphate) from glycolysis is used by the cytosolic enzyme glycerol-3-phosphate dehydrogenase [NAD(+)] to synthesize sn-glycerol 3-phosphate. Second, the mitochondrial outer membrane enzyme glycerol-3-phosphate acyltransferase esterifies an acyl-group to the sn-1 position of sn-glycerol 3-phosphate to form 1-acyl-sn-glycerol 3-phosphate (lysophosphatidic acid or LPA). Third, the enzyme 1-acyl-sn-glycerol-3-phosphate acyltransferase converts LPA into phosphatidic acid (PA or 1,2-diacyl-sn-glycerol 3-phosphate) by esterifying an acyl-group to the sn-2 position of the glycerol backbone. PA is then transferred to the inner mitochondrial membrane to continue cardiolipin synthesis. Fourth, magnesium-dependent phosphatidate cytidylyltransferase catalyzes the conversion of PA into CDP-diacylglycerol. Fifth, CDP-diacylglycerol--glycerol-3-phosphate 3-phosphatidyltransferase synthesizes phosphatidylglycerophosphate (PGP). Sixth, phosphatidylglycerophosphatase and protein-tyrosine phosphatase dephosphorylates PGP to form phosphatidylglycerol (PG). Last, cardiolipin synthase catalyzes the synthesis of cardiolipin by transferring a phosphatidyl group from a second CDP-diacylglycerol to PG.